Membrane Lipid Metabolism in an organism or community that the file does not name
Subsystem of YT_bin_29_pep (JianfengLiu1/Biohydrogen_GEMs_iMeta), a genome-scale metabolic model of an organism or community that the file does not name. It holds 21 reactions and 7 genes.
The model file names no subsystems; reactions are grouped by the subsystem or pathway that their identifiers have in BiGG, VMH, KEGG or MetaCyc, so a group may be only a fragment of its pathway.

- 2 Acetyl-CoA <=> Acetoacetyl-CoA + CoA in the cytosol. Acetyl-CoA C-acetyltransferase (EC 2.3.1.9), encoded by YT_bin_29_GM001130. Rhea 21036, 21037; KEGG R00238; MetaNetX MNXR95194.
- Acetoacetyl-CoA + H+ + NADH <=> (S)-3-Hydroxybutanoyl-CoA + NAD+ in the cytosol. 3-hydroxyacyl-CoA dehydrogenase (acetoacetyl-CoA) (EC 1.1.1.35), encoded by YT_bin_29_GM001250. Rhea 30799, 30800; KEGG R01975; MetaNetX MNXR100541.
- (S)-3-Hydroxybutanoyl-CoA + NAD+ => Acetoacetyl-CoA + H+ + NADH in the cytosol. 3-hydroxyacyl-CoA dehydrogenase (acetoacetyl-CoA) (EC 1.1.1.35), encoded by YT_bin_29_GM001250. Rhea 30799, 30800; KEGG R01975; MetaNetX MNXR100541.
- Acetyl-CoA + ATP + Bicarbonate => ADP + H+ + Malonyl CoA + Phosphate in the cytosol. Acetyl-CoA carboxylase (EC 6.4.1.2), encoded by YT_bin_29_GM000069. Rhea 11308, 11309; KEGG R00742; MetaNetX MNXR95219.
- Acetyl-CoA + Oxalate <=> Acetate + Oxalyl-CoA in the cytosol. Acetyl-CoA:oxalate CoA-transferase, encoded by YT_bin_29_GM001675.
- 3-Oxodecanoyl-CoA + H+ + NADH <=> (S)-3-Hydroxydecanoyl-CoA + NAD+ in the cytosol. 3-hydroxyacyl-CoA dehydrogenase (3-oxodecanoyl-CoA) (EC 1.1.1.211, 1.1.1.35), encoded by YT_bin_29_GM001250. Rhea 31187, 31188; KEGG R04743; MetaNetX MNXR100545.
- (S)-3-Hydroxydecanoyl-CoA <=> Trans-Dec-2-enoyl-CoA + H2O in the cytosol. 3-hydroxyacyl-CoA dehydratase (3-hydroxydecanoyl-CoA) (EC 4.2.1.17, 4.2.1.74), no gene assigned. Rhea 31191, 31192; KEGG R04744; MetaNetX MNXR97889.
- 3-Oxododecanoyl-CoA + H+ + NADH <=> (S)-3-Hydroxydodecanoyl-CoA + NAD+ in the cytosol. 3-hydroxyacyl-CoA dehydrogenase (3-oxododecanoyl-CoA) (EC 1.1.1.211, 1.1.1.35), encoded by YT_bin_29_GM001250. Rhea 31179, 31180; KEGG R04741; MetaNetX MNXR100546.
- (S)-3-Hydroxydodecanoyl-CoA <=> Trans-Dodec-2-enoyl-CoA + H2O in the cytosol. 3-hydroxyacyl-CoA dehydratase (3-hydroxydodecanoyl-CoA) (EC 4.2.1.17, 4.2.1.74), no gene assigned. Rhea 31075, 31076; KEGG R04170; MetaNetX MNXR97890.
- 3-Oxotetradecanoyl-CoA + H+ + NADH <=> (S)-3-Hydroxytetradecanoyl-CoA + NAD+ in the cytosol. 3-hydroxyacyl-CoA dehydrogenase (3-oxotetradecanoyl-CoA) (EC 1.1.1.211, 1.1.1.35), encoded by YT_bin_29_GM001250. Rhea 31167, 31168; KEGG R04739; MetaNetX MNXR100547.
- (S)-3-Hydroxytetradecanoyl-CoA <=> H2O + Trans-Tetradec-2-enoyl-CoA in the cytosol. 3-hydroxyacyl-CoA dehydratase (3-hydroxytetradecanoyl-CoA) (EC 4.2.1.17, 4.2.1.74), no gene assigned. Rhea 31171, 31172; KEGG R04740; MetaNetX MNXR97891.
- Butanoyl-CoA + FAD => Crotonoyl-CoA + FADH2 in the cytosol. Acyl-CoA dehydrogenase (butanoyl-CoA) (EC 1.3.3.6, 1.3.8.1, 1.3.8.7, 1.3.99.-, 1.3.99.3), no gene assigned. Rhea 24004, 24005; KEGG R01175; MetaNetX MNXR95302.
- Crotonoyl-CoA + FADH2 => Butanoyl-CoA + FAD in the cytosol. Acyl-CoA dehydrogenase (butanoyl-CoA), encoded by YT_bin_29_GM001247 or YT_bin_29_GM001248 or YT_bin_29_GM001249.
- 3-Oxohexanoyl-CoA + H+ + NADH <=> (S)-3-Hydroxyhexanoyl-CoA + NAD+ in the cytosol. 3-hydroxyacyl-CoA dehydrogenase (3-oxohexanoyl-CoA) (EC 1.1.1.211, 1.1.1.35), encoded by YT_bin_29_GM001250. Rhea 31143, 31144; KEGG R04748; MetaNetX MNXR100543.
- (S)-3-Hydroxyhexanoyl-CoA + NAD+ => 3-Oxohexanoyl-CoA + H+ + NADH in the cytosol. 3-hydroxyacyl-CoA dehydrogenase (3-oxohexanoyl-CoA) (EC 1.1.1.211, 1.1.1.35), no gene assigned. Rhea 31143, 31144; KEGG R04748; MetaNetX MNXR100543.
- 3-Oxooctanoyl-CoA + H+ + NADH <=> (S)-3-Hydroxyoctanoyl-CoA + NAD+ in the cytosol. 3-hydroxyacyl-CoA dehydrogenase (3-oxooctanoyl-CoA) (EC 1.1.1.211, 1.1.1.35), encoded by YT_bin_29_GM001250. Rhea 31195, 31196; KEGG R04745; MetaNetX MNXR100544.
- (S)-3-Hydroxyoctanoyl-CoA + NAD+ => 3-Oxooctanoyl-CoA + H+ + NADH in the cytosol. 3-hydroxyacyl-CoA dehydrogenase (3-oxooctanoyl-CoA) (EC 1.1.1.211, 1.1.1.35), no gene assigned. Rhea 31195, 31196; KEGG R04745; MetaNetX MNXR100544.
- 3-Oxohexadecanoyl-CoA + H+ + NADH <=> (S)-3-Hydroxyhexadecanoyl-CoA + NAD+ in the cytosol. 3-hydroxyacyl-CoA dehydrogenase (3-oxohexadecanoyl-CoA) (EC 1.1.1.211, 1.1.1.35), encoded by YT_bin_29_GM001250. Rhea 31159, 31160; KEGG R04737; MetaNetX MNXR100548.
- (S)-3-Hydroxyhexadecanoyl-CoA + NAD+ => 3-Oxohexadecanoyl-CoA + H+ + NADH in the cytosol. 3-hydroxyacyl-CoA dehydrogenase (3-oxohexadecanoyl-CoA) (EC 1.1.1.211, 1.1.1.35), no gene assigned. Rhea 31159, 31160; KEGG R04737; MetaNetX MNXR100548.
- 3-Oxooctadecanoyl-CoA + H+ + NADH <=> (S)-3-Hydroxyoctadecanoyl-CoA + NAD+ in the cytosol. 3-hydroxyacyl-CoA dehydrogenase (3-oxooctadecanoyl-CoA), peroxisomal (EC 1.1.1.35), encoded by YT_bin_29_GM001250. MetaNetX MNXR100549.
- (S)-3-Hydroxyoctadecanoyl-CoA + NAD+ => 3-Oxooctadecanoyl-CoA + H+ + NADH in the cytosol. 3-hydroxyacyl-CoA dehydrogenase (3-oxooctadecanoyl-CoA) (EC 1.1.1.35), no gene assigned. MetaNetX MNXR100549.

Genes: YT_bin_29_GM001130, YT_bin_29_GM000069, YT_bin_29_GM001247, YT_bin_29_GM001248, YT_bin_29_GM001249, YT_bin_29_GM001675, YT_bin_29_GM001250